De Novo Triacylglycerol Biosynthesis TG(14:1(9Z)/18:1(9Z)/18:3(9Z,12Z,15Z)) (SMP0020853, PW021728)

Organism: Homo sapiens
Category: Metabolite Pathway / Metabolic

Reactions and transport:
1. NADH + Dihydroxyacetone phosphate + Hydrogen Ion => NAD + Glycerol 3-phosphate; enzyme: Glycerol-3-phosphate dehydrogenase [NAD(+)], cytoplasmic (GPD1)
2. Myristoleoyl-CoA + Glycerol 3-phosphate => Coenzyme A + LPA(14:1(9Z)/0:0); enzyme: Glycerol-3-phosphate acyltransferase 1, mitochondrial (GPAM)
3. Oleoyl-CoA + LPA(14:1(9Z)/0:0) => Coenzyme A + PA(14:1(9Z)/18:1(9Z)); enzyme: 1-acyl-sn-glycerol-3-phosphate acyltransferase alpha (AGPAT1)
4. Water + PA(14:1(9Z)/18:1(9Z)) => DG(14:1(9Z)/18:1(9Z)/0:0) + Phosphate; enzyme: Phosphatidate phosphatase LPIN1 (LPIN1)
5. alpha-Linolenoyl-CoA + DG(14:1(9Z)/18:1(9Z)/0:0) => Coenzyme A + TG(14:1(9Z)/18:1(9Z)/18:3(9Z,12Z,15Z)); enzyme: Diacylglycerol O-acyltransferase 1 (DGAT1)

Linked pathways:
Glycolysis via Dihydroxyacetone phosphate

Proteins:
Glycerol-3-phosphate acyltransferase 1, mitochondrial (GPAM, Q9HCL2); Glycerol-3-phosphate dehydrogenase [NAD(+)], cytoplasmic (GPD1, P21695); 1-acyl-sn-glycerol-3-phosphate acyltransferase alpha (AGPAT1, Q99943); Diacylglycerol O-acyltransferase 1 (DGAT1, O75907); Phosphatidate phosphatase LPIN1 (LPIN1, Q14693)

Metabolites:
Coenzyme A; DG(14:1(9Z)/18:1(9Z)/0:0); Dihydroxyacetone phosphate; Glycerol 3-phosphate; Hydrogen Ion; LPA(14:1(9Z)/0:0); Myristoleoyl-CoA; NAD; NADH; Oleoyl-CoA; PA(14:1(9Z)/18:1(9Z)); Phosphate; TG(14:1(9Z)/18:1(9Z)/18:3(9Z,12Z,15Z)); Water; alpha-Linolenoyl-CoA

Summary:
A triglyceride (TG, triacylglycerol, TAG, or triacylglyceride) is an ester derived from glycerol and three fatty acids. Triglycerides are the main constituents of body fat in humans and other animals, as well as vegetable fat. They are also present in the blood to enable the bidirectional transference of adipose fat and blood glucose from the liver, and are a major component of human skin oils. (Wikipedia) De novo biosynthesis of triglycerides is also known as the phosphatidic acid pathway, and it is mainly associated with the liver and adipose tissue. All membrane-localized enzymes are coloured dark green in the image. First, dihydroxyacetone phosphate (or glycerone phosphate) from glycolysis is used by the cytosolic enzyme glycerol-3-phosphate dehydrogenase [NAD(+)] to synthesize sn-glycerol 3-phosphate. Second, the mitochondrial outer membrane enzyme glycerol-3-phosphate acyltransferase esterifies an acyl-group to the sn-1 position of sn-glycerol 3-phosphate to form 1-acyl-sn-glycerol 3-phosphate (lysophosphatidic acid or LPA). The next three steps are localized to the endoplasmic reticulum membrane. The enzyme 1-acyl-sn-glycerol-3-phosphate acyltransferase converts LPA into phosphatidic acid (1,2-diacyl-sn-glycerol 3-phosphate) by esterifying an acyl-group to the sn-2 position of the glycerol backbone. Next, magnesium-dependent phosphatidate phosphatase catalyzes the conversion of phosphatidic acid into diacylglycerol. Last, the enzyme diacylglycerol O-acyltransferase synthesizes triacylglycerol from diacylglycerol and a fatty acyl-CoA.

References:
PMID 18238778, PMID 21873652, PMID 16214399, PMID 8944226, PMID 24549054, PMID 7772607, PMID 14702039, PMID 17974005